Path2Models BMID000000140749: Butanoate metabolism
Organism: Lachancea thermotolerans (strain ATCC 56472 / CBS 6340 / NRRL Y-8284)
15 reactions and 18 genes.
The model assigns no subsystems; reactions are grouped by the KEGG pathway of their KEGG reaction, so a group may be only a fragment of its pathway. Arrows are two-way because the pipeline did not curate directions.

1. Succinate:ubiquinone oxidoreductase (MNXR35686_i), EC 1.3.5.1
   succinate(2-) + Ubiquinone <=> Ubiquinol + fumarate(2-)  (intracellular)
   Genes: SDH3 or TIM18 or SDH2 or KLTH0F08932g or SDH1

2. Butanoyl-CoA:oxygen 2-oxidoreductase (MNXR54960_i), EC 1.3.3.6, 1.3.8.1, 1.3.8.7, 1.3.99.-, 1.3.99.2, 1.3.99.3
   H(+) + crotonoyl-CoA(4-) + FADH2 <=> H(+) + butanoyl-CoA + FAD  (intracellular)
   Genes: POX1

3. Butanoyl-CoA:(acceptor) 2,3-oxidoreductase (MNXR410_i), EC 1.3.1.44, 1.3.8.1, 1.3.99.2
   H(+) + NADH(2-) + crotonoyl-CoA(4-) <=> butanoyl-CoA + NAD(+)  (intracellular)
   Genes: POX1

4. Succinate-semialdehyde:NAD+ oxidoreductase (MNXR4909_i), EC 1.2.1.16, 1.2.1.24
   2 H(+) + NADH(2-) + succinate(2-) <=> 4-oxobutanoate + H2O + NAD(+)  (intracellular)
   Genes: UGA2

5. (R,R)-Butane-2,3-diol:NAD+ oxidoreductase (MNXR5668_i), EC 1.1.1.4
   H(+) + NADH(2-) + (R)-acetoin <=> (R,R)-butane-2,3-diol + NAD(+)  (intracellular)
   Genes: KLTH0D00616g

6. (R)-Acetoin:NAD+ oxidoreductase (MNXR9072_i), EC 1.1.1.303, 1.1.1.4, 1.1.1.5
   H(+) + NADH(2-) + butane-2,3-dione <=> (R)-acetoin + NAD(+)  (intracellular)
   Genes: KLTH0D00616g

7. Succinate-semialdehyde:NADP+ oxidoreductase (MNXR4910_i), EC 1.2.1.16, 1.2.1.79
   2 H(+) + succinate(2-) + NADPH <=> 4-oxobutanoate + H2O + NADP(+)  (intracellular)
   Genes: UGA2

8. 4-aminobutanoate:2-oxoglutarate aminotransferase (MNXR30569_i), EC 2.6.1.19
   4-oxobutanoate + L-glutamate <=> 4-aminobutanoate + 2-oxoglutarate  (intracellular)
   Genes: UGA1

9. L-glutamate 1-carboxy-lyase (4-aminobutanoate-forming) (MNXR31600_i), EC 4.1.1.15, 4.1.1.19
   H(+) + L-glutamate <=> CO(2) + 4-aminobutanoate  (intracellular)
   Genes: GAD1

10. 4-aminobutyrate transaminase (pyruvate dependent) (MNXR22781_i), EC 2.6.1.-, 2.6.1.96
   4-oxobutanoate + L-alanine zwitterion <=> 4-aminobutanoate + pyruvate  (intracellular)
   Genes: UGA1

11. pyruvate:pyruvate acetaldehydetransferase (decarboxylating) (MNXR392_i), EC 2.2.1.6, 4.1.3.18
   H(+) + 2 pyruvate <=> CO(2) + 2-acetyllactate  (intracellular)
   Genes: ILV2 or ILV6

12. pyruvate:ferredoxin 2-oxidoreductase (CoA-acetylating) (MNXR56605_i), EC 1.2.7.-, 1.2.7.1
   H(+) + CO(2) + reduced ferredoxin + acetyl-CoA(4-) <=> CoA + oxidized ferredoxin + pyruvate  (intracellular)
   Genes: LPD1 or LAT1 or PDA1 or PDB1

13. Acetyl-CoA:formate C-acetyltransferase (MNXR4175_i), EC 1.97.1.4, 2.3.1.54
   CoA + pyruvate <=> acetyl-CoA(4-) + formate  (intracellular)
   Genes: LPD1 or LAT1 or PDA1 or PDB1

14. Acetyl-CoA:acetyl-CoA C-acetyltransferase (MNXR341_i), EC 2.3.1.16, 2.3.1.9
   CoA + acetoacetyl-CoA(4-) <=> 2 acetyl-CoA(4-)  (intracellular)
   Genes: ERG10

15. acetyl-CoA:acetoacetyl-CoA C-acetyltransferase (thioester-hydrolysing, carboxymethyl-forming) (MNXR2982_i), EC 2.3.3.10, 4.1.3.5
   H(+) + CoA + (3S)-3-hydroxy-3-methylglutaryl-CoA(5-) <=> acetoacetyl-CoA(4-) + H2O + acetyl-CoA(4-)  (intracellular)
   Genes: ERG13